Exchange and demand reactions in an organism or community that the file does not name
Subsystem of Geobacillus thermoglucosidasius genome-scale model (biosustain/p-thermo), a genome-scale metabolic model of an organism or community that the file does not name. It holds 49 reactions.

Boundary reactions, extracellular space, both ways: C00698; Ammonium; Thiamin; C14818; C00001; C00011; Proton; C00080; C00080; C00080; C00080; Phosphate.

Boundary reactions, extracellular space, enters the system: C00029; C00007.

Boundary reactions, extracellular space, leaves the system: D-Ribose; Glycerol; C00080; C00080; Biomass; D-Galactose; C00080; D-Mannose; Arbutin; Salicin; Trehalose; C00080; C00080; C00080; C00080; C00080; D-Fructose; L-arabinose; D-xylose; Mannitol; Cellobiose; Sucrose; D-Sorbitol; N-Acetyl-D-glucosamine; Maltose; L-rhamnose; Melibiose; Gentiobiose; D-Turanose; 2-Keto-D-gluconic acid; 5-Dehydro-D-gluconate; Methyl D-glucopyranoside; D-tagatose; Amylose; Pyruvate.